Path2Models BMID000000140667: Fatty acid biosynthesis
Organism: Desulfotomaculum acetoxidans (strain ATCC 49208 / DSM 771 / VKM B-1644)
43 reactions and 10 genes.
The model assigns no subsystems; reactions are grouped by the KEGG pathway of their KEGG reaction, so a group may be only a fragment of its pathway. Arrows are two-way because the pipeline did not curate directions.

- H(+) + NADH(2-) + trans-Hexadec-2-enoyl-[acp] <-> NAD(+) + palmitoyl-[acyl-carrier protein] in the intracellular. Hexadecanoyl-[acyl-carrier protein]:malonyl-CoA C-acyltransferase(decarboxylating, oxoacyl- and enoyl-reducing) (EC 1.3.1.9, 2.3.1.86), encoded by Dtox_1178.
- CO(2) + 3-Oxostearoyl-[acp] + holo-[acyl-carrier protein] <-> carboxyacetyl-[acyl-carrier protein] + palmitoyl-[acyl-carrier protein] in the intracellular. R07762 (EC 2.3.1.179, 2.3.1.199, 2.3.1.41), encoded by Dtox_1182 or Dtox_3594.
- H(+) + trans-Hexadec-2-enoyl-[acp] + NADPH <-> NADP(+) + palmitoyl-[acyl-carrier protein] in the intracellular. Hexadecanoyl-[acyl-carrier protein:malonyl-CoA C-acyltransferase(decarboxylating, oxoacyl- and enoyl-reducing and thioester-hydrolysing) (EC 1.3.1.10, 2.3.1.85), encoded by Dtox_1178.
- H(+) + 3-Oxostearoyl-[acp] + NADPH <-> 3-Hydroxyoctadecanoyl-[acp] + NADP(+) in the intracellular. R07763 (EC 1.1.1.100), encoded by Dtox_1180.
- H2O + (2E)-Octadecenoyl-[acp] <-> 3-Hydroxyoctadecanoyl-[acp] in the intracellular. R07764 (EC 4.2.1.134), encoded by Dtox_4114.
- H(+) + 3-oxopalmitoyl-[acyl-carrier protein] + NADPH <-> (3R)-3-Hydroxypalmitoyl-[acyl-carrier protein] + NADP(+) in the intracellular. (3R)-3-Hydroxypalmitoyl-[acyl-carrier-protein]:NADP+ oxidoreductase (EC 1.1.1.100, 2.3.1.85, 2.3.1.86), encoded by Dtox_1180.
- H2O + trans-Hexadec-2-enoyl-[acp] <-> (3R)-3-Hydroxypalmitoyl-[acyl-carrier protein] in the intracellular. (3R)-3-Hydroxypalmitoyl-[acyl-carrier-protein] hydro-lyase (EC 2.3.1.85, 2.3.1.86, 4.2.1.59, 4.2.1.61), encoded by Dtox_4114.
- H(+) + 3-Oxotetradecanoyl-[acp] + NADPH <-> (3R)-3-Hydroxytetradecanoyl-[acyl-carrier protein] + NADP(+) in the intracellular. (3R)-3-Hydroxytetradecanoyl-[acyl-carrier-protein]:NADP+ oxidoreductase (EC 1.1.1.100, 2.3.1.85, 2.3.1.86), encoded by Dtox_1180.
- H2O + trans-Tetradec-2-enoyl-[acp] <-> (3R)-3-Hydroxytetradecanoyl-[acyl-carrier protein] in the intracellular. (3R)-3-Hydroxypalmitoyl-[acyl-carrier-protein] hydro-lyase (EC 2.3.1.85, 2.3.1.86, 4.2.1.59, 4.2.1.61), encoded by Dtox_4114.
- H(+) + 3-Oxododecanoyl-[acp] + NADPH <-> (R)-3-Hydroxydodecanoyl-[acp] + NADP(+) in the intracellular. (3R)-3-Hydroxydodecanoyl-[acyl-carrier-protein]:NADP+ oxidoreductase (EC 1.1.1.100, 2.3.1.85, 2.3.1.86), encoded by Dtox_1180.
- H2O + trans-Dodec-2-enoyl-[acp] <-> (R)-3-Hydroxydodecanoyl-[acp] in the intracellular. (3R)-3-Hydroxybutanoyl-[acyl-carrier-protein] hydro-lyase (EC 2.3.1.85, 2.3.1.86, 4.2.1.58, 4.2.1.59, 4.2.1.60, 4.2.1.61), encoded by Dtox_4114.
- H(+) + 3-Oxodecanoyl-[acp] + NADPH <-> (3R)-3-Hydroxydecanoyl-[acyl-carrier protein] + NADP(+) in the intracellular. (3R)-3-Hydroxydecanoyl-[acyl-carrier-protein]:NADP+ oxidoreductase (EC 1.1.1.100, 2.3.1.85, 2.3.1.86), encoded by Dtox_1180.
- H2O + trans-Dec-2-enoyl-[acp] <-> (3R)-3-Hydroxydecanoyl-[acyl-carrier protein] in the intracellular. (3R)-3-Hydroxybutanoyl-[acyl-carrier-protein] hydro-lyase (EC 2.3.1.85, 2.3.1.86, 4.2.1.58, 4.2.1.59, 4.2.1.60, 4.2.1.61), encoded by Dtox_4114.
- H(+) + 3-Oxooctanoyl-[acp] + NADPH <-> (3R)-3-Hydroxyoctanoyl-[acyl-carrier protein] + NADP(+) in the intracellular. (3R)-3-Hydroxyoctanoyl-[acyl-carrier-protein]:NADP+ oxidoreductase (EC 1.1.1.100, 2.3.1.85, 2.3.1.86), encoded by Dtox_1180.
- H2O + trans-Oct-2-enoyl-[acp] <-> (3R)-3-Hydroxyoctanoyl-[acyl-carrier protein] in the intracellular. (3R)-3-Hydroxybutanoyl-[acyl-carrier-protein] hydro-lyase (EC 2.3.1.85, 2.3.1.86, 4.2.1.58, 4.2.1.59, 4.2.1.61), encoded by Dtox_4114.
- H(+) + 3-Oxohexanoyl-[acp] + NADPH <-> (R)-3-Hydroxyhexanoyl-[acp] + NADP(+) in the intracellular. (3R)-3-Hydroxyhexanoyl-[acyl-carrier-protein]:NADP+ oxidoreductase (EC 1.1.1.100, 2.3.1.85, 2.3.1.86), encoded by Dtox_1180.
- H2O + trans-Hex-2-enoyl-[acp] <-> (R)-3-Hydroxyhexanoyl-[acp] in the intracellular. (3R)-3-Hydroxybutanoyl-[acyl-carrier-protein] hydro-lyase (EC 2.3.1.85, 2.3.1.86, 4.2.1.58, 4.2.1.59), encoded by Dtox_4114.
- H(+) + acetoacetyl-[acyl-carrier protein] + NADPH <-> NADP(+) + (3R)-3-Hydroxybutanoyl-[acyl-carrier protein] in the intracellular. (3R)-3-Hydroxybutanoyl-[acyl-carrier protein]:NADP+ oxidoreductase (EC 1.1.1.100, 2.3.1.85, 2.3.1.86), encoded by Dtox_1180.
- H2O + But-2-enoyl-[acyl-carrier protein] <-> (3R)-3-Hydroxybutanoyl-[acyl-carrier protein] in the intracellular. (3R)-3-Hydroxybutanoyl-[acyl-carrier-protein] hydro-lyase (EC 4.2.1.58, 4.2.1.59), encoded by Dtox_4114.
- H(+) + trans-Tetradec-2-enoyl-[acp] + NADPH <-> NADP(+) + myristoyl-[acyl-carrier protein] in the intracellular. Tetradecanoyl-[acyl-carrier protein]:malonyl-CoA C-acyltransferase(decarboxylating, oxoacyl- and enoyl-reducing and thioester-hydrolysing) (EC 1.3.1.10, 2.3.1.85), encoded by Dtox_1178.
- H(+) + NADH(2-) + trans-Tetradec-2-enoyl-[acp] <-> myristoyl-[acyl-carrier protein] + NAD(+) in the intracellular. Tetradecanoyl-[acyl-carrier protein]:malonyl-CoA C-acyltransferase(decarboxylating, oxoacyl- and enoyl-reducing) (EC 1.3.1.9, 2.3.1.86), encoded by Dtox_1178.
- CO(2) + 3-oxopalmitoyl-[acyl-carrier protein] + holo-[acyl-carrier protein] <-> carboxyacetyl-[acyl-carrier protein] + myristoyl-[acyl-carrier protein] in the intracellular. Tetradecanoyl-[acyl-carrier protein]:malonyl-[acyl-carrier-protein] C-acyltransferase (decarboxylating) (EC 2.3.1.179, 2.3.1.180, 2.3.1.41, 2.3.1.85, 2.3.1.86), encoded by Dtox_1182 or Dtox_3594.
- acetyl-[acyl-carrier protein] + carboxyacetyl-[acyl-carrier protein] <-> acetoacetyl-[acyl-carrier protein] + CO(2) + holo-[acyl-carrier protein] in the intracellular. Acyl-[acyl-carrier-protein]:malonyl-[acyl-carrier-protein] C-acyltransferase (decarboxylating) (EC 2.3.1.179, 2.3.1.180, 2.3.1.41, 2.3.1.85, 2.3.1.86), encoded by Dtox_1177 or Dtox_1182 or Dtox_3594.
- CoA + acetyl-[acyl-carrier protein] <-> acetyl-CoA(4-) + holo-[acyl-carrier protein] in the intracellular. acetyl-CoA:[acyl-carrier-protein] S-acetyltransferase (EC 2.3.1.179, 2.3.1.180, 2.3.1.38, 2.3.1.41, 2.3.1.85, 2.3.1.86), encoded by Dtox_1177.
- CO(2) + 3-Oxotetradecanoyl-[acp] + holo-[acyl-carrier protein] <-> carboxyacetyl-[acyl-carrier protein] + a dodecanoyl-[acp] in the intracellular. dodecanoyl-[acyl-carrier-protein]:malonyl-[acyl-carrier-protein] C-acyltransferase (decarboxylating) (EC 2.3.1.179, 2.3.1.180, 2.3.1.41, 2.3.1.85, 2.3.1.86), encoded by Dtox_1182 or Dtox_3594.
- H(+) + NADH(2-) + trans-Dodec-2-enoyl-[acp] <-> a dodecanoyl-[acp] + NAD(+) in the intracellular. Dodecanoyl-[acyl-carrier protein]:malonyl-CoA C-acyltransferase(decarboxylating, oxoacyl- and enoyl-reducing) (EC 1.3.1.9, 2.3.1.86), encoded by Dtox_1178.
- H(+) + trans-Dodec-2-enoyl-[acp] + NADPH <-> NADP(+) + a dodecanoyl-[acp] in the intracellular. Dodecanoyl-[acyl-carrier protein]: malonyl-CoA C-acyltransferase(decarboxylating, oxoacyl- and enoyl-reducing and thioester-hydrolysing) (EC 1.3.1.10, 2.3.1.85), encoded by Dtox_1178.
- H2O + a dodecanoyl-[acp] <-> H(+) + laurate + holo-[acyl-carrier protein] in the intracellular. Dodecanoyl-[acyl-carrier-protein] hydrolase (EC 3.1.2.14, 3.1.2.21), no gene assigned.
- CO(2) + 3-Oxododecanoyl-[acp] + holo-[acyl-carrier protein] <-> decanoyl-[acyl-carrier protein] + carboxyacetyl-[acyl-carrier protein] in the intracellular. Decanoyl-[acyl-carrier protein]:malonyl-[acyl-carrier-protein] C-acyltransferase (decarboxylating) (EC 2.3.1.179, 2.3.1.180, 2.3.1.41, 2.3.1.85, 2.3.1.86), encoded by Dtox_1182 or Dtox_3594.
- H(+) + NADH(2-) + trans-Dec-2-enoyl-[acp] <-> decanoyl-[acyl-carrier protein] + NAD(+) in the intracellular. Decanoyl-[acyl-carrier protein]:malonyl-CoA C-acyltransferase(decarboxylating, oxoacyl- and enoyl-reducing) (EC 1.3.1.9, 2.3.1.86), encoded by Dtox_1178.
- H(+) + trans-Dec-2-enoyl-[acp] + NADPH <-> decanoyl-[acyl-carrier protein] + NADP(+) in the intracellular. Decanoyl-[acyl-carrier protein]:malonyl-CoA C-acyltransferase(decarboxylating, oxoacyl- and enoyl-reducing and thioester-hydrolysing) (EC 1.3.1.10, 2.3.1.85), encoded by Dtox_1178.
- H(+) + trans-Oct-2-enoyl-[acp] + NADPH <-> NADP(+) + octanoyl-[acyl-carrier protein] in the intracellular. Octanoyl-[acyl-carrier protein]:malonyl-CoA C-acyltransferase(decarboxylating, oxoacyl- and enoyl-reducing and thioester-hydrolysing) (EC 1.3.1.10, 2.3.1.85), encoded by Dtox_1178.
- H(+) + trans-Hex-2-enoyl-[acp] + NADPH <-> Hexanoyl-[acp] + NADP(+) in the intracellular. Hexanoyl-[acyl-carrier protein]:oxoacyl- and enoyl-reducing and thioester-hydrolysing) (EC 1.3.1.10, 2.3.1.85), encoded by Dtox_1178.
- H(+) + NADH(2-) + trans-Hex-2-enoyl-[acp] <-> Hexanoyl-[acp] + NAD(+) in the intracellular. Hexanoyl-[acyl-carrier protein]:malonyl-CoA C-acyltransferase(decarboxylating, oxoacyl- and enoyl-reducing) (EC 1.3.1.9, 2.3.1.86), encoded by Dtox_1178.
- CO(2) + 3-Oxooctanoyl-[acp] + holo-[acyl-carrier protein] <-> carboxyacetyl-[acyl-carrier protein] + Hexanoyl-[acp] in the intracellular. hexanoyl-[acyl-carrier protein]:malonyl-[acyl-carrier-protein] C-acyltransferase (decarboxylating) (EC 2.3.1.179, 2.3.1.180, 2.3.1.41, 2.3.1.85, 2.3.1.86), encoded by Dtox_1182 or Dtox_3594.
- CO(2) + 3-Oxodecanoyl-[acp] + holo-[acyl-carrier protein] <-> carboxyacetyl-[acyl-carrier protein] + octanoyl-[acyl-carrier protein] in the intracellular. Octanoyl-[acyl-carrier protein]:malonyl-[acyl-carrier-protein] C-acyltransferase (decarboxylating) (EC 2.3.1.179, 2.3.1.180, 2.3.1.41, 2.3.1.85, 2.3.1.86), encoded by Dtox_1182 or Dtox_3594.
- CO(2) + 3-Oxohexanoyl-[acp] + holo-[acyl-carrier protein] <-> carboxyacetyl-[acyl-carrier protein] + Butyryl-[acp] in the intracellular. butyryl-[acyl-carrier protein]:malonyl-[acyl-carrier-protein] C-acyltransferase (decarboxylating) (EC 2.3.1.179, 2.3.1.180, 2.3.1.41, 2.3.1.85, 2.3.1.86), encoded by Dtox_1182 or Dtox_3594.
- H(+) + NADH(2-) + But-2-enoyl-[acyl-carrier protein] <-> Butyryl-[acp] + NAD(+) in the intracellular. Butyryl-[acyl-carrier protein]:malonyl-CoA C-acyltransferase(decarboxylating, oxoacyl- and enoyl-reducing) (EC 1.3.1.9, 2.3.1.86), encoded by Dtox_1178.
- H(+) + But-2-enoyl-[acyl-carrier protein] + NADPH <-> Butyryl-[acp] + NADP(+) in the intracellular. Butyryl-[acyl-carrier protein]:malonyl-CoA C-acyltransferase(decarboxylating, oxoacyl- and enoyl-reducing and thioester-hydrolysing) (EC 1.3.1.10), encoded by Dtox_1178.
- H(+) + NADH(2-) + trans-Oct-2-enoyl-[acp] <-> NAD(+) + octanoyl-[acyl-carrier protein] in the intracellular. Octanoyl-[acyl-carrier protein]:malonyl-CoA C-acyltransferase(decarboxylating, oxoacyl- and enoyl-reducing) (EC 1.3.1.9, 2.3.1.86), encoded by Dtox_1178.
- H(+) + NADH(2-) + (2E)-Octadecenoyl-[acp] <-> Octadecanoyl-[acyl-carrier protein] + NAD(+) in the intracellular. R07765 (EC 1.3.1.93), encoded by Dtox_1178.
- CoA + carboxyacetyl-[acyl-carrier protein] <-> malonyl-CoA(5-) + holo-[acyl-carrier protein] in the intracellular. Malonyl-CoA:[acyl-carrier-protein] S-malonyltransferase (EC 2.3.1.0, 2.3.1.39, 2.3.1.85, 2.3.1.86), encoded by Dtox_1179.
- H(+) + malonyl-CoA(5-) + ADP + phosphate <-> acetyl-CoA(4-) + ATP + bicarbonate in the intracellular. Acetyl-CoA:carbon-dioxide ligase (ADP-forming) (EC 6.4.1.2), encoded by Dtox_0812 or Dtox_0813 or Dtox_2602.

Genes: Dtox_1178, Dtox_4114, Dtox_1182, Dtox_3594, Dtox_1180, Dtox_1177, Dtox_1179, Dtox_0812, Dtox_0813, Dtox_2602